PlantCoreMetabolism v2.1.0 (corihart/Thesis_code): Exchange and demand reactions
Organism: an organism or community that the file does not name
17 reactions.

Boundary reactions, extracellular, both ways: CAII; Photon; H+; H2O; OXYGEN-MOLECULE; Pi; MGII; Nitrate; Sulfate; KI.

Boundary reactions, extracellular, closed by default: Sucrose; NH3; beta-D-Glucose.

Boundary reactions, extracellular, enters the system: CARBON-DIOXIDE.

Boundary reactions, cytoplasm, closed by default: H+.

Boundary reactions, biomass, both ways: charge.

Boundary reactions, extracellular, leaves the system: charge.